One subsystem of KBase model GCF_000177615.2, a genome-scale metabolic model of Candidatus Protofrankia datiscae: 9 reactions and 7 genes.
The model file names no subsystems; reactions are grouped by the subsystem or pathway that their identifiers have in BiGG, VMH, KEGG or MetaCyc, so a group may be only a fragment of its pathway.

1. acetyl-CoA:3-methyl-2-oxobutanoate C-acetyltransferase (thioester-hydrolysing, carboxymethyl-forming), EC 2.3.3.13, 4.1.3.12
   H2O + Acetyl-CoA + 3-Methyl-2-oxobutanoate -> CoA + H+ + 2-Isopropylmalate  (cytosol)
   Genes: FSYMDG_RS18505
   KEGG R01213

2. 2-Isopropylmalate hydro-lyase, EC 4.2.1.33
   2-Isopropylmalate <-> H2O + 2-Isopropylmaleate  (cytosol)
   Genes: FSYMDG_RS18260 or FSYMDG_RS18265 or (FSYMDG_RS18265 and FSYMDG_RS18260)
   KEGG R03968

3. 3-Isopropylmalate hydro-lyase, EC 4.2.1.33
   3-Isopropylmalate <-> H2O + 2-Isopropylmaleate  (cytosol)
   Genes: FSYMDG_RS18260 or FSYMDG_RS18265 or (FSYMDG_RS18265 and FSYMDG_RS18260)
   KEGG R04001

4. (S)-2-Aceto-2-hydroxybutanoate:NADP+ oxidoreductase (isomerizing), EC 1.1.1.86, 5.4.99.3
   2-Aceto-2-hydroxybutanoate <-> (R)-3-Hydroxy-3-methyl-2-oxopentanoate  (cytosol)
   Genes: FSYMDG_RS18520
   KEGG R05069

5. (R)-2,3-Dihydroxy-3-methylpentanoate:NADP+ oxidoreductase (isomerizing), EC 1.1.1.86
   NADP + 2,3-Dihydroxy-3-methylvalerate <-> NADPH + H+ + (R)-3-Hydroxy-3-methyl-2-oxopentanoate  (cytosol)
   Genes: FSYMDG_RS18520
   KEGG R05068

6. 3-Isopropylmalate:NAD+ oxidoreductase, EC 1.1.1.85
   NAD + 3-Isopropylmalate <-> NADH + H+ + 2-isopropyl-3-oxosuccinate  (cytosol)
   Genes: FSYMDG_RS18495
   KEGG R04426

7. L-Isoleucine:NAD+ oxidoreductase(deaminating), EC 1.4.1.9
   H2O + NAD + L-Isoleucine <-> NADH + NH3 + H+ + 3MOP  (cytosol)
   Genes: FSYMDG_RS01380
   KEGG R02196

8. (R)-2,3-Dihydroxy-3-methylpentanoate hydro-lyase, EC 4.2.1.9
   2,3-Dihydroxy-3-methylvalerate -> H2O + 3MOP  (cytosol)
   Genes: FSYMDG_RS22120
   KEGG R05070

9. (R)-2,3-Dihydroxy-3-methylbutanoate:NADP+ oxidoreductase (isomerizing), EC 1.1.1.86
   NADP + 2,3-Dihydroxy-isovalerate <-> NADPH + H+ + 2-Oxo-3-hydroxyisovalerate  (cytosol)
   Genes: FSYMDG_RS18520
   KEGG R04440

Genes: FSYMDG_RS18505, FSYMDG_RS18520, FSYMDG_RS18260, FSYMDG_RS18265, FSYMDG_RS18495, FSYMDG_RS01380, FSYMDG_RS22120

Subsystem: Valine, leucine and isoleucine biosynthesis